androstenedione degradation in Stanieria cyanosphaera
Subsystem of Stanieria-Cyanosphaera (paromita98/RECONSTRUCTION-OF-GENOME-SCALE-METABOLIC-MODEL), a genome-scale metabolic model of Stanieria cyanosphaera. It holds 38 reactions.

- CoA + 3-Oxoadipyl-CoA -> Acetyl-CoA + Succinyl-CoA in the cytosol. Succinyl-CoA:acetyl-CoA C-acyltransferase (EC 2.3.1.9, 2.3.1.16), no gene assigned.
- Acetyl-CoA + Propionyl-CoA <-> CoA + 2-Methylacetoacetyl-CoA in the cytosol. acetyl-CoA:propanoyl-CoA 2-C-acetyltransferase (EC 2.3.1.9, 2.3.1.16), no gene assigned.
- Acetyl-CoA + Butyryl-CoA <-> CoA + 3-Oxohexanoyl-CoA in the cytosol. butanoyl-CoA:acetyl-CoA C-butanoyltransferase (EC 2.3.1.9, 2.3.1.16), no gene assigned.
- NAD + (S)-Hydroxyhexanoyl-CoA <-> H+ + NADH + 3-Oxohexanoyl-CoA in the cytosol. (S)-Hydroxyhexanoyl-CoA:NAD+ oxidoreductase (EC 1.1.1.35), no gene assigned.
- Acetyl-CoA + Octanoyl-CoA <-> CoA + 3-Oxodecanoyl-CoA in the cytosol. Octanoyl-CoA:acetyl-CoA C-acyltransferase (EC 2.3.1.9, 2.3.1.16), no gene assigned.
- NAD + (S)-Hydroxydecanoyl-CoA <-> H+ + NADH + 3-Oxodecanoyl-CoA in the cytosol. (S)-Hydroxydecanoyl-CoA:NAD+ oxidoreductase (EC 1.1.1.35), no gene assigned.
- Acetyl-CoA + Myristoyl-CoA <-> CoA + 3-Oxopalmitoyl-CoA in the cytosol. myristoyl-CoA:acetylCoA C-myristoyltransferase (EC 2.3.1.9, 2.3.1.16), no gene assigned.
- NAD + (S)-3-Hydroxyhexadecanoyl-CoA <-> H+ + NADH + 3-Oxopalmitoyl-CoA in the cytosol. (S)-3-Hydroxyhexadecanoyl-CoA:NAD+ oxidoreductase (EC 1.1.1.35), no gene assigned.
- Acetyl-CoA + Decanoyl-CoA <-> CoA + 3-Oxododecanoyl-CoA in the cytosol. Decanoyl-CoA:acetyl-CoA C-acyltransferase (EC 2.3.1.9, 2.3.1.16), no gene assigned.
- NAD + (S)-3-Hydroxydodecanoyl-CoA <-> H+ + NADH + 3-Oxododecanoyl-CoA in the cytosol. (S)-3-Hydroxydodecanoyl-CoA:NAD+ oxidoreductase (EC 1.1.1.35), no gene assigned.
- Acetyl-CoA + Hexanoyl-CoA <-> CoA + 3-Oxooctanoyl-CoA in the cytosol. Hexanoyl-CoA:acetyl-CoA C-acyltransferase (EC 2.3.1.9, 2.3.1.16), no gene assigned.
- NAD + (S)-Hydroxyoctanoyl-CoA <-> H+ + NADH + 3-Oxooctanoyl-CoA in the cytosol. (S)-Hydroxyoctanoyl-CoA:NAD+ oxidoreductase (EC 1.1.1.35), no gene assigned.
- CoA + Benzoyl acetyl-CoA <-> H+ + Acetyl-CoA + Benzoyl-CoA in the cytosol. rxn03796 (EC 2.3.1.9, 2.3.1.16), no gene assigned.
- Acetyl-CoA + Acyl-CoA <-> CoA + 3-Oxoacyl-CoA in the cytosol. Acyl-CoA:acetyl-CoA C-acyltransferase (EC 2.3.1.9, 2.3.1.16), no gene assigned.
- NAD + (S)-3-Hydroxyacyl-CoA <-> H+ + NADH + 3-Oxoacyl-CoA in the cytosol. (3S)-3-Hydroxyacyl-CoA:NAD+ oxidoreductase (EC 1.1.1.35), no gene assigned.
- Acetyl-CoA + Lauroyl-CoA <-> CoA + 3-Oxotetradecanoyl-CoA in the cytosol. Lauroyl-CoA:acetyl-CoA C-acyltransferase (EC 2.3.1.9, 2.3.1.16), no gene assigned.
- H+ + NADH + 3-Oxotetradecanoyl-CoA -> NAD + (S)-3-Hydroxytetradecanoyl-CoA in the cytosol. (S)-3-Hydroxytetradecanoyl-CoA:NAD+ oxidoreductase (EC 1.1.1.35), no gene assigned.
- Acetyl-CoA + OPC6-CoA <-> CoA + 3-Oxo-OPC8-CoA in the cytosol. rxn07681 (EC 2.3.1.9, 2.3.1.16), no gene assigned.
- NAD + 3-Hydroxy-OPC8-CoA <-> H+ + NADH + 3-Oxo-OPC8-CoA in the cytosol. rxn07680 (EC 1.1.1.35), no gene assigned.
- Acetyl-CoA + OPC4-CoA <-> CoA + 3-Oxo-OPC6-CoA in the cytosol. rxn07685 (EC 2.3.1.9, 2.3.1.16), no gene assigned.
- NAD + 3-Hydroxy-OPC6-CoA <-> H+ + NADH + 3-Oxo-OPC6-CoA in the cytosol. rxn07684 (EC 1.1.1.35), no gene assigned.
- Acetyl-CoA + (+)-7-Isojasmonic acid CoA <-> CoA + 3-Oxo-OPC4-CoA in the cytosol. rxn07689 (EC 2.3.1.9, 2.3.1.16), no gene assigned.
- NAD + 3-Hydroxy-OPC4-CoA <-> H+ + NADH + 3-Oxo-OPC4-CoA in the cytosol. rxn07688 (EC 1.1.1.35), no gene assigned.
- Acetyl-CoA + (4Z,7Z,10Z,13Z,16Z,19Z)-Docosahexaenoyl-CoA <-> CoA + (6Z,9Z,12Z,15Z,18Z,21Z)-3-Oxotetracosahexa-6,9,12,15,18,21-enoyl-CoA in the cytosol. rxn07727 (EC 2.3.1.9, 2.3.1.16), no gene assigned.
- Acetyl-CoA + (4Z,7Z,10Z,13Z,16Z)-Docosapentaenoyl-CoA <-> CoA + (6Z,9Z,12Z,15Z,18Z)-3-Oxotetracosapenta-6,9,12,15,18-enoyl-CoA in the cytosol. rxn07743 (EC 2.3.1.9, 2.3.1.16), no gene assigned.
- CoA + 7-Methyl-3-oxo-6-octenoyl-CoA <-> Acetyl-CoA + 5-Methylhex-4-enoyl-CoA in the cytosol. 7-methyl-3-oxo-6-octenoyl-CoA:acetyl-CoA C-acyltransferase (EC 2.3.1.9, 2.3.1.16), no gene assigned.
- CoA + 5-Methyl-3-oxo-4-hexenoyl-CoA <-> H+ + Acetyl-CoA + Dimethylacryloyl-CoA in the cytosol. 3-methylcrotonyl-CoA:acetyl-CoA C-acyltransferase (EC 2.3.1.9, 2.3.1.16), no gene assigned.
- NAD + (S)-3-Hydroxybutyryl-CoA <-> H+ + NADH + Acetoacetyl-CoA in the cytosol. (S)-3-Hydroxybutanoyl-CoA:NAD+ oxidoreductase (EC 1.1.1.35), no gene assigned.
- NAD + 3alpha,7alpha,24-Trihydroxy-5beta-cholestanoyl-CoA <-> H+ + NADH + 3alpha,7alpha-Dihydroxy-5beta-24-oxocholestanoyl-CoA in the cytosol. 3alpha,7alpha,24-trihydroxy-5beta-cholestanoyl-CoA:NAD+ oxidoreductase (EC 1.1.1.35), no gene assigned.
- CoA + 3alpha,7alpha-Dihydroxy-5beta-24-oxocholestanoyl-CoA -> Propionyl-CoA + Chenodeoxyglycocholoyl-CoA in the cytosol. acetyl-CoA C-acyltransferase, putative / 3-ketoacyl-CoA thiolase, putative (EC 2.3.1.9, 2.3.1.16), no gene assigned.
- NAD + 3alpha,7alpha,12alpha,24-Tetrahydroxy-5beta-cholestanoyl-CoA <-> H+ + NADH + 3alpha,7alpha,12alpha-Trihydroxy-5beta-24-oxocholestanoyl-CoA in the cytosol. 3alpha,7alpha,12alpha,24-tetrahydroxy-5beta-cholestanoyl-CoA:NAD+ oxidoreductase (EC 1.1.1.35), no gene assigned.
- NAD + (24R,25R)-3alpha,7alpha,12alpha,24-Tetrahydroxy-5beta-cholestan-26- oyl-CoA <-> H+ + NADH + 3alpha,7alpha,12alpha-Trihydroxy-5beta-24-oxocholestanoyl-CoA in the cytosol. 3alpha,7alpha,12alpha,24-tetrahydroxy-5beta-cholestanoyl-CoA:NAD+ oxidoreductase (EC 1.1.1.35), no gene assigned.
- NAD + (Hydroxymethylphenyl)succinyl-CoA <-> H+ + NADH + Benzoylsuccinyl-CoA in the cytosol. (3S)-3-Hydroxyacyl-CoA:NAD+ oxidoreductase (EC 1.1.1.35), no gene assigned.
- H+ + NADH + 3-Oxoadipyl-CoA -> NAD + (3S)-3-Hydroxyadipyl-CoA in the cytosol. (S)-3-hydroxyacyl-CoA:NAD+ oxidoreductase (EC 1.1.1.35), no gene assigned.
- NAD + 3-Hydroxy-5-methylhex-4-enoyl-CoA <-> H+ + NADH + 5-Methyl-3-oxo-4-hexenoyl-CoA in the cytosol. 3-hydroxy-5-methylhex-4-enoyl-CoA:NAD+ oxidoreductase (EC 1.1.1.35), no gene assigned.
- NAD + (S)-3-Hydroxyoctadecanoyl-CoA -> H+ + NADH + 3-Oxostearoyl-CoA in the cytosol. 3-hydroxyacyl-CoA dehydrogenase (3-oxooctadecanoyl-CoA) (EC 1.1.1.35), no gene assigned.
- CoA + 3-Oxostearoyl-CoA -> H+ + Acetyl-CoA + Palmitoyl-CoA in the cytosol. 3-ketoacyl-CoA thiolase (EC 2.3.1.9, 2.3.1.16), no gene assigned.
- NAD + (2R)-3-hydroxy-2-methylpropanoate <-> H+ + NADH + (2S)-2-methyl-3-oxopropanoate in the cytosol. 3-Hydroxy-2-methylpropanoate:NAD+ oxidoreductase (EC 1.1.1.31), no gene assigned.